# Phenylalanine, tyrosine and tryptophan biosynthesis - Brevundimonas sp. 'scallop'
KEGG pathway bres00400
Organism: Brevundimonas sp. 'scallop' (Prokaryotes > Bacteria > Alphaproteobacteria > Brevundimonas)
Projected from a reference pathway through KEGG orthologs, so not all of it need apply to this organism.
Class: Metabolism > Amino acid metabolism

Shikimate pathway, phosphoenolpyruvate + erythrose-4P => chorismate (module M00022, complete in this genome)
1) Phosphoenolpyruvate + D-Erythrose 4-phosphate => 2-Dehydro-3-deoxy-D-arabino-heptonate 7-phosphate. Phosphoenolpyruvate + D-Erythrose 4-phosphate + H2O <=> 2-Dehydro-3-deoxy-D-arabino-heptonate 7-phosphate + Orthophosphate (R01826, EC 2.5.1.54). Catalysed by 3-deoxy-7-phosphoheptulonate synthase: E4341_07640.
2) 2-Dehydro-3-deoxy-D-arabino-heptonate 7-phosphate => 3-Dehydroquinate. 2-Dehydro-3-deoxy-D-arabino-heptonate 7-phosphate <=> 3-Dehydroquinate + Orthophosphate (R03083, EC 4.2.3.4). Catalysed by 3-dehydroquinate synthase: E4341_10400.
3) 3-Dehydroquinate <=> 3-Dehydroshikimate. 3-Dehydroquinate <=> 3-Dehydroshikimate + H2O (R03084, EC 4.2.1.10). Catalysed by 3-dehydroquinate dehydratase II: aroQ (E4341_07040).
4) 3-Dehydroshikimate <=> Shikimate. Shikimate + NADP+ <=> 3-Dehydroshikimate + NADPH + H+ (R02413, EC 1.1.1.25). Catalysed by shikimate dehydrogenase: E4341_01735.
5) Shikimate => Shikimate 3-phosphate. ATP + Shikimate <=> ADP + Shikimate 3-phosphate (R02412, EC 2.7.1.71). Catalysed by shikimate kinase: E4341_10405.
6) Shikimate 3-phosphate <=> 5-O-(1-Carboxyvinyl)-3-phosphoshikimate. Phosphoenolpyruvate + Shikimate 3-phosphate <=> Orthophosphate + 5-O-(1-Carboxyvinyl)-3-phosphoshikimate (R03460, EC 2.5.1.19). Catalysed by 3-phosphoshikimate 1-carboxyvinyltransferase: aroA (E4341_04130).
7) 5-O-(1-Carboxyvinyl)-3-phosphoshikimate => Chorismate. 5-O-(1-Carboxyvinyl)-3-phosphoshikimate <=> Chorismate + Orthophosphate (R01714, EC 4.2.3.5). Catalysed by chorismate synthase: aroC (E4341_06225).

Tryptophan biosynthesis, chorismate => tryptophan (module M00023, complete in this genome)
1) Chorismate => Anthranilate. Chorismate + Ammonia <=> Anthranilate + Pyruvate + H2O (R00985, EC 4.1.3.27). Catalysed by anthranilate synthase component I: trpE (E4341_08755); anthranilate synthase component II: E4341_08745. Alternatively: Chorismate + L-Glutamine <=> Anthranilate + Pyruvate + L-Glutamate (R00986, EC 4.1.3.27). Catalysed by anthranilate synthase component I: trpE; anthranilate synthase component II: E4341_08745.
2) Anthranilate <=> N-(5-Phospho-D-ribosyl)anthranilate. N-(5-Phospho-D-ribosyl)anthranilate + Diphosphate <=> Anthranilate + 5-Phospho-alpha-D-ribose 1-diphosphate (R01073, EC 2.4.2.18). Catalysed by anthranilate phosphoribosyltransferase: trpD (E4341_08740).
3) N-(5-Phospho-D-ribosyl)anthranilate <=> 1-(2-Carboxyphenylamino)-1-deoxy-D-ribulose 5-phosphate (R03509, EC 5.3.1.24). Catalysed by phosphoribosylanthranilate isomerase: E4341_03690.
4) 1-(2-Carboxyphenylamino)-1-deoxy-D-ribulose 5-phosphate <=> Indoleglycerol phosphate. 1-(2-Carboxyphenylamino)-1-deoxy-D-ribulose 5-phosphate <=> Indoleglycerol phosphate + CO2 + H2O (R03508, EC 4.1.1.48). Catalysed by indole-3-glycerol phosphate synthase: trpC (E4341_08735).
5) Indoleglycerol phosphate <=> L-Tryptophan. L-Serine + Indoleglycerol phosphate <=> L-Tryptophan + D-Glyceraldehyde 3-phosphate + H2O (R02722, EC 4.2.1.20). Catalysed by tryptophan synthase alpha chain: E4341_03705; tryptophan synthase beta chain: trpB (E4341_03695).

Further reactions
* Chorismate <=> Prephenate (R01715, EC 5.4.99.5). Catalysed by chorismate mutase / prephenate dehydratase: E4341_07650.
* Prephenate => Phenylpyruvate. Prephenate <=> Phenylpyruvate + H2O + CO2 (R01373, EC 4.2.1.51). Catalysed by prephenate dehydratase: E4341_07645; chorismate mutase / prephenate dehydratase: E4341_07650.
* Phenylpyruvate <=> L-Phenylalanine. L-Phenylalanine + 2-Oxoglutarate <=> Phenylpyruvate + L-Glutamate (R00694, EC 2.6.1.1, 2.6.1.9). Catalysed by aspartate aminotransferase: E4341_09875; histidinol-phosphate aminotransferase: E4341_03575.
* 3-(4-Hydroxyphenyl)pyruvate <=> L-Tyrosine. L-Tyrosine + 2-Oxoglutarate <=> 3-(4-Hydroxyphenyl)pyruvate + L-Glutamate (R00734, EC 2.6.1.1, 2.6.1.9). Catalysed by aspartate aminotransferase: E4341_09875; histidinol-phosphate aminotransferase: E4341_03575.
* L-Arogenate => L-Phenylalanine. L-Arogenate <=> L-Phenylalanine + H2O + CO2 (R00691, EC 4.2.1.51). Catalysed by prephenate dehydratase: E4341_07645; chorismate mutase / prephenate dehydratase: E4341_07650.
* Indoleglycerol phosphate <=> Indole. Indoleglycerol phosphate <=> Indole + D-Glyceraldehyde 3-phosphate (R02340, EC 4.2.1.20). Catalysed by tryptophan synthase alpha chain: E4341_03705; tryptophan synthase beta chain: trpB.
* Indole => L-Tryptophan. L-Serine + Indole <=> L-Tryptophan + H2O (R00674, EC 4.2.1.20). Catalysed by tryptophan synthase alpha chain: E4341_03705; tryptophan synthase beta chain: trpB.
* L-Phenylalanine => L-Tyrosine. Tetrahydrobiopterin + L-Phenylalanine + Oxygen <=> Dihydrobiopterin + L-Tyrosine + H2O (R01795, EC 1.14.16.1). Catalysed by phenylalanine-4-hydroxylase: E4341_11520.

Modules complete in this genome
* Shikimate pathway, phosphoenolpyruvate + erythrose-4P => chorismate (M00022)
* Tryptophan biosynthesis, chorismate => tryptophan (M00023)
